Vitamin D metabolism in Homo sapiens
Subsystem of Generic genome-scale metabolic model of Homo sapiens (QuantitativeBiology/ai-hackathon-humangem), a genome-scale metabolic model of Homo sapiens. It holds 26 reactions and 8 genes.

1. calciol,NADPH-hemoprotein reductase:oxygen oxidoreductase (25-hydroxylating) (MAR02117), EC 1.14.13.-
   H+ + NADPH + O2 + vitamin D3 -> calcidiol + H2O + NADP+  (mitochondria)
   Genes: CYP2E1 or CYP27A1
   Evidence: PMID 7937829

2. cytochrome P450 (23s,25-dihydroxyvitamin D3) (MAR02130), EC 1.14.15.16
   calcidiol + H+ + NADPH + O2 -> 23s,25-dihydroxyvitamin D3 + H2O + NADP+  (mitochondria)
   Genes: CYP24A1
   Evidence: PMID 11012668, 8679605, 24893882

3. cytochrome P450 (23s,25-dihydroxyvitamin D3) (MAR02132), EC 1.14.15.16
   23s,25-dihydroxyvitamin D3 + H+ + NADPH + O2 -> 23S,25,26-trihydroxyvitamin D3 + H2O + NADP+  (mitochondria)
   Genes: CYP24A1
   Evidence: PMID 11012668, 8679605, 24893882

4. cytochrome P450 (23S,25,26-trihydroxyvitamin D3) (MAR02134), EC 1.14.15.16
   23S,25,26-trihydroxyvitamin D3 + H+ + NADPH + O2 -> 25-hydroxyvitamin D3-26,23-lactol + 2 H2O + NADP+  (mitochondria)
   Genes: CYP24A1
   Evidence: PMID 11012668, 8679605, 24893882

5. cytochrome P450 (25-hydroxyvitamin D3-26,23-lactol) (MAR02136), EC 1.14.15.16
   25-hydroxyvitamin D3-26,23-lactol + H+ + NADPH + O2 -> 25-hydroxyvitamin D3-26,23-lactone + 2 H2O + NADP+  (mitochondria)
   Genes: CYP24A1
   Evidence: PMID 11012668, 8679605, 24893882

6. cytochrome P450 (calcidiol) (MAR02138), EC 1.14.15.16
   calcidiol + H+ + NADPH + O2 -> (24R)-24,25-dihydroxycalciol + H2O + NADP+  (mitochondria)
   Genes: CYP24A1
   Evidence: PMID 12466393, 12485911

7. cytochrome P450 ((24R)-24,25-dihydroxycalciol) (MAR02140), EC 1.14.15.16
   (24R)-24,25-dihydroxycalciol + H+ + NADH + O2 -> calcitetrol + H2O + NAD+  (mitochondria)
   Genes: CYP24A1

8. cytochrome P450 (calcitetrol) (MAR02143), EC 1.14.15.16
   calcitetrol + H+ + NADPH + O2 -> 24-oxo-1alpha,25-dihydroxyvitamin D3 + 2 H2O + NADP+  (mitochondria)
   Genes: CYP24A1
   Evidence: PMID 11012668, 8679605, 24893882

9. cytochrome P450 (24-oxo-1alpha,25-dihydroxyvitamin D3) (MAR02145), EC 1.14.15.16
   24-oxo-1alpha,25-dihydroxyvitamin D3 + H+ + NADPH + O2 -> 24-oxo-1alpha,23,25-trihydroxyvitamin D3 + H2O + NADP+  (mitochondria)
   Genes: CYP24A1
   Evidence: PMID 11012668, 8679605, 24893882

10. cytochrome P450 ((24R)-24,25-dihydroxycalciol) (MAR02767), EC 3.4.24.16
   (24R)-24,25-dihydroxycalciol + H+ + NADH + O2 -> 23S,25,26-trihydroxyvitamin D3 + H2O + NAD+  (mitochondria)
   Genes: CYP24A1
   Evidence: PMID 11012668

11. (24R)-24,25-dihydroxycalciol hydroxylation (MAR08006)
   (24R)-24,25-dihydroxycalciol + H+ + NADPH + O2 -> calcitetrol + H2O + NADP+  (mitochondria)

12. calcidiol,adrenodoxin:oxygen oxidoreductase (1-hydroxylating) (MAR08008), EC 1.14.15.18
   calcidiol + H+ + NADPH + O2 -> calcitriol + H2O + NADP+  (mitochondria)
   Genes: LRP2 and CUBN and CYP27B1 and GC

13. acetyl-CoA C-acyltransferase (24,25,26,27-Tetranor-23-Oxo-Hydroxyvitamin D3) (MAR03435), EC 2.3.1.16
   NADPH + O2 + 24,25,26,27-Tetranor-23-Oxo-Hydroxyvitamin D3 -> calcitroic acid + H2O + NADP+  (cytosol)
   Evidence: PMID 11012668

14. cytochrome P450 (24,25,26,27-Tetranor-23-Oxo-Hydroxyvitamin D3) (MAR03436), EC 1.14.15.16
   NADPH + O2 + 24,25,26,27-Tetranor-23-Oxo-Hydroxyvitamin D3 -> calcitroic acid + H2O + NADP+  (mitochondria)
   Genes: CYP24A1
   Evidence: PMID 11012668

15. cytochrome P450 (vitamin D2) (MAR07996), EC 1.14.15.15
   H+ + NADPH + O2 + vitamin D2 -> 25-hydroxyvitamin D2 + H2O + NADP+  (mitochondria)
   Genes: CYP27A1

16. cytochrome P450 (25-hydroxyvitamin D2) (MAR07999), EC 1.14.15.16
   25-hydroxyvitamin D2 + H+ + NADPH + O2 -> 24R,25-dihyoxyvitamin D2 + H2O + NADP+  (mitochondria)
   Genes: CYP24A1

17. 24R,25-dihyoxyvitamin D2 hydroxylation (MAR08003)
   24R,25-dihyoxyvitamin D2 + H+ + NADPH + O2 -> 1-alpha,24R,25-trihydroxyvitamin D2 + H2O + NADP+  (mitochondria)

18. 25-hydroxyvitamin D2 hydroxylation (MAR08004), EC 1.14.15.18
   25-hydroxyvitamin D2 + H+ + NADPH + O2 -> 1-alpha,25-dihydroxyvitamin D2 + H2O + NADP+  (mitochondria)
   Genes: LRP2 and CUBN and CYP27B1 and GC

19. 1-alpha,25-dihydroxyvitamin D2 hydroxylation (MAR08005)
   1-alpha,25-dihydroxyvitamin D2 + H+ + NADPH + O2 -> 1-alpha,24R,25-trihydroxyvitamin D2 + H2O + NADP+  (mitochondria)

20. lumisterol 3 to previtamin D3 conversion (MAR08012)
   lumisterol 3 <-> previtamin D3  (cytosol)

21. previtamin D3 to provitamin D3 conversion (MAR08011)
   previtamin D3 <-> provitamin D3  (cytosol)

22. provitamin D3 to vitamin D3 conversion (MAR02114)
   provitamin D3 -> vitamin D3  (cytosol)

23. calciol,NADPH-hemoprotein reductase:oxygen oxidoreductase (25-hydroxylating) (MAR02115), EC 1.14.14.24
   H+ + NADPH + O2 + vitamin D3 -> calcidiol + H2O + NADP+  (cytosol)
   Genes: CYP2R1
   Evidence: PMID 15465040, 7937829

24. calcidiol,adrenodoxin:oxygen oxidoreductase (1-hydroxylating) (MAR02118), EC 1.14.15.18
   calcidiol + H+ + NADPH + O2 -> calcitriol + H2O + NADP+  (cytosol)
   Genes: LRP2 and CUBN and CYP27B1 and GC
   Evidence: PMID 11856765, 12855575

25. previtamin D3 to vitamin D3 conversion (MAR08014)
   previtamin D3 <-> vitamin D3  (cytosol)

26. previtamin D3 to tachysterol 3 conversion (MAR08013)
   previtamin D3 <-> tachysterol 3  (cytosol)

Genes: CYP2R1, CYP2E1, CYP27A1, LRP2, CUBN, CYP27B1, GC, CYP24A1